Calvin-Benson-Bassham cycle in an organism or community that the file does not name
Subsystem of SGB_021 (petemeng/metagenomics-best-practices), a genome-scale metabolic model of an organism or community that the file does not name. It holds 21 reactions and 6 genes.

1. D-fructose-1,6-bisphosphate D-glyceraldehyde-3-phosphate-lyase (glycerone-phosphate-forming), EC 4.1.2.13
   D-fructose-1,6-bisphosphate <=> Glycerone-phosphate + Glyceraldehyde3-phosphate  (cytosol)
   Genes: SGB_021__k141_11252_5 or SGB_021__k141_18488_11

2. D-glyceraldehyde-3-phosphate aldose-ketose-isomerase, EC 5.3.1.1
   Glyceraldehyde3-phosphate <=> Glycerone-phosphate  (cytosol)
   Genes: SGB_021__k141_26572_1

3. Sedoheptulose 1,7-bisphosphate D-glyceraldehyde-3-phosphate-lyase, EC 4.1.2.13
   Sedoheptulose 1,7-bisphosphate <=> Glycerone-phosphate + D-Erythrose4-phosphate  (cytosol)
   Genes: SGB_021__k141_11252_5 or SGB_021__k141_18488_11

4. D-Fructose 1-phosphate D-glyceraldehyde-3-phosphate-lyase, EC 4.1.2.13
   D-fructose-1-phosphate <=> Glycerone-phosphate + D-Glyceraldehyde  (cytosol)
   Genes: SGB_021__k141_11252_5 or SGB_021__k141_18488_11

5. beta-D-fructose-1,6-bisphosphate D-glyceraldehyde-3-phosphate-lyase (glycerone-phosphate-forming), EC 4.1.2.13
   1,6-di-O-phosphonato-beta-D-fructofuranose <=> Glycerone-phosphate + Glyceraldehyde3-phosphate  (cytosol)
   Genes: SGB_021__k141_11252_5 or SGB_021__k141_18488_11

6. D-Glyceraldehyde-3-phosphate:NAD+ oxidoreductase(phosphorylating), EC 1.2.1.12
   Phosphate + NAD + Glyceraldehyde3-phosphate <=> H+ + NADH + 1,3-Bisphospho-D-glycerate  (cytosol)
   Genes: SGB_021__k141_33695_6

7. D-Glyceraldehyde-3-phosphate:NADP+ oxidoreductase(phosphorylating), EC 1.2.1.13
   H+ + NADPH + 1,3-Bisphospho-D-glycerate => Phosphate + NADP + Glyceraldehyde3-phosphate  (cytosol)
   Genes: SGB_021__k141_33695_6

8. D-Fructose 6-phosphate:D-glyceraldehyde-3-phosphate glycolaldehyde transferase, EC 2.2.1.1
   D-fructose-6-phosphate + Glyceraldehyde3-phosphate <=> D-Xylulose5-phosphate + D-Erythrose4-phosphate  (cytosol)
   Genes: SGB_021__k141_23308_7

9. D-Ribulose-5-phosphate 3-epimerase, EC 5.1.3.1
   D-Ribulose5-phosphate <=> D-Xylulose5-phosphate  (cytosol)

10. Sedoheptulose-7-phosphate:D-glyceraldehyde-3-phosphate glycolaldehyde transferase, EC 2.2.1.1
   Glyceraldehyde3-phosphate + Sedoheptulose7-phosphate <=> ribose-5-phosphate + D-Xylulose5-phosphate  (cytosol)
   Genes: SGB_021__k141_23308_7

11. D-ribose-5-phosphate aldose-ketose-isomerase, EC 5.3.1.6
   ribose-5-phosphate <=> D-Ribulose5-phosphate  (cytosol)

12. D-ribose-5-phosphate aldose-ketose-isomerase, EC 5.3.1.6
   alpha-D-Ribose 5-phosphate <=> D-Ribulose5-phosphate  (cytosol)

13. sedoheptulose-7-phosphate:D-glyceraldehyde-3-phosphate glycolaldehydetransferase, EC 2.2.1.1
   ribose-5-phosphate + Aminofructose 6-phosphate <=> Sedoheptulose7-phosphate + Iminoerythrose 4-phosphate  (cytosol)
   Genes: SGB_021__k141_23308_7

14. D-Sedoheptulose-7-phosphate:thiamin diphosphate glycolaldehydetransferase, EC 2.2.1.1
   TPP + Sedoheptulose7-phosphate <=> ribose-5-phosphate + 2-(1,2-Dihydroxyethyl)-TPP  (cytosol)
   Genes: SGB_021__k141_23308_7

15. D-xylulose-5-phosphate:thiamin diphosphate glycolaldehydetransferase, EC 2.2.1.1
   TPP + D-Xylulose5-phosphate <=> Glyceraldehyde3-phosphate + 2-(1,2-Dihydroxyethyl)-TPP  (cytosol)
   Genes: SGB_021__k141_23308_7

16. Sedoheptulose-7-phosphate:D-glyceraldehyde-3-phosphate glycolaldehyde transferase, EC 2.2.1.1
   Glyceraldehyde3-phosphate + Sedoheptulose7-phosphate <=> D-Xylulose5-phosphate + alpha-D-Ribose 5-phosphate  (cytosol)
   Genes: SGB_021__k141_23308_7

17. beta-D-Fructose 6-phosphate:D-glyceraldehyde-3-phosphate glycolaldehyde transferase, EC 2.2.1.1
   Glyceraldehyde3-phosphate + 6-O-phosphonato-beta-D-fructofuranose <=> D-Xylulose5-phosphate + D-Erythrose4-phosphate  (cytosol)
   Genes: SGB_021__k141_23308_7

18. sedoheptulose-7-phosphate:D-glyceraldehyde-3-phosphate glycolaldehydetransferase, EC 2.2.1.1
   Aminofructose 6-phosphate + alpha-D-Ribose 5-phosphate <=> Sedoheptulose7-phosphate + Iminoerythrose 4-phosphate  (cytosol)
   Genes: SGB_021__k141_23308_7

19. D-Sedoheptulose-7-phosphate:thiamin diphosphate glycolaldehydetransferase, EC 2.2.1.1
   TPP + Sedoheptulose7-phosphate <=> 2-(1,2-Dihydroxyethyl)-TPP + alpha-D-Ribose 5-phosphate  (cytosol)
   Genes: SGB_021__k141_23308_7

20. ATP:3-phospho-D-glycerate 1-phosphotransferase, EC 2.7.2.3
   ATP + 3-Phosphoglycerate <=> ADP + 1,3-Bisphospho-D-glycerate  (cytosol)
   Genes: SGB_021__k141_31727_28

21. Ribulose Phosphate 3 Epimerase, EC 5.1.3.1
   L-ribulose-5-phosphate <=> L-Xylulose 5-phosphate  (cytosol)

Genes: SGB_021__k141_26572_1, SGB_021__k141_33695_6, SGB_021__k141_23308_7, SGB_021__k141_11252_5, SGB_021__k141_18488_11, SGB_021__k141_31727_28